One carbon pool by folate in Eubacterium sp. CAG:86
Subsystem of 1262895.0 (lanl/friendlyNets), a genome-scale metabolic model of Eubacterium sp. CAG:86. It holds 10 reactions and 9 genes.
The model file names no subsystems; reactions are grouped by the subsystem or pathway that their identifiers have in BiGG, VMH, KEGG or MetaCyc, so a group may be only a fragment of its pathway.

1. 5-methyltetrahydrofolate:NADP+ oxidoreductase, EC 1.5.1.20
   5-Methyltetrahydrofolate + NADP ⇌ 5-10-Methylenetetrahydrofolate + NADPH + H+  (cytosol)
   Genes: CCX81344.1 or CCX83985.1

2. 5,10-methylenetetrahydrofolate:NADP+ oxidoreductase, EC 1.5.1.5
   NADP + 5-10-Methylenetetrahydrofolate ⇌ 5-10-Methenyltetrahydrofolate + NADPH  (cytosol)
   Genes: CCX83267.1

3. 5,10-Methenyltetrahydrofolate 5-hydrolase(decyclizing), EC 3.5.4.9
   H2O + 5-10-Methenyltetrahydrofolate ⇌ H+ + 10-Formyltetrahydrofolate  (cytosol)
   Genes: CCX83267.1

4. 5-Formiminotetrahydrofolate ammonia-lyase (cyclizing), EC 4.3.1.4
   NH3 + 5-10-Methenyltetrahydrofolate → 5-Formiminotetrahydrofolate + 2 H+  (cytosol)
   Genes: CCX83269.1

5. rxn03005, EC 2.1.2.2
   N-Formyl-GAR + 2 H+ + Tetrahydrofolate ⇌ GAR + H2O + 5-10-Methenyltetrahydrofolate  (cytosol)
   Genes: CCX84096.1

6. S-Aminomethyldihydrolipoylprotein:(6S)-tetrahydrofolate aminomethyltransferase (ammonia-forming), EC 2.1.2.10
   H2O + 5-10-Methenyltetrahydrofolate ⇌ H+ + 5-Formyltetrahydrofolate  (cytosol)
   Genes: CCX83698.1

7. 5-Formyltetrahydrofolate cyclo-ligase (ADP-forming), EC 6.3.3.2
   5-Formyltetrahydrofolate + ATP → ADP + Phosphate + 5-10-Methenyltetrahydrofolate  (cytosol)
   Genes: CCX84161.1

8. Formate:tetrahydrofolate ligase (ADP-forming), EC 6.3.4.3
   ATP + Formate + Tetrahydrofolate → ADP + Phosphate + 10-Formyltetrahydrofolate  (cytosol)
   Genes: CCX85087.1

9. 5,6,7,8-Tetrahydrofolate:NADP+ oxidoreductase, EC 1.5.1.3
   NADP + Tetrahydrofolate ⇌ NADPH + H+ + Dihydrofolate  (cytosol)
   Genes: CCX83673.1

10. Dihydrofolate:NADP+ oxidoreductase, EC 1.5.1.3
   Dihydrofolate + NADP ⇌ Folate + NADPH + H+  (cytosol)
   Genes: CCX83673.1